Ralstonia solanacearum (kerima01/FluxAnalysis_Ralstonia): Anaplerotic reaction
Organism: Ralstonia solanacearum
3 reactions and 4 genes.

1. malic enzyme NADP, EC 1.1.1.40
   NADP+ + L_Malate -> Pyruvate + Nicotinamide adenine dinucleotide phosphate reduced + CO2  (cytoplasm)
   Genes: RSc2123 or RSc2767

2. Phosphoenolpyruvate carboxykinase GTP
   Oxaloacetate + GTP -> Phosphoenolpyruvate + CO2 + GDP  (cytoplasm)
   Genes: RSc0017

3. phosphoenolpyruvate_carboxylase, EC 4.1.1.31
   H2O + Phosphoenolpyruvate + CO2 -> Phosphate + proton H + Oxaloacetate  (cytoplasm)
   Genes: RSc2358

Genes: RSc0017, RSc2123, RSc2767, RSc2358